EMBL GEMs Kallipyga massiliensis ph2: Cell Envelope Biosynthesis
Organism: Kallipyga massiliensis ph2
40 reactions and 17 genes.
The model file names no subsystems; reactions are grouped by the subsystem or pathway that their identifiers have in BiGG, VMH, KEGG or MetaCyc, so a group may be only a fragment of its pathway.

1. Acyl-[acyl-carrier-protein] synthetase  (n-C18:1) (AACPS5)
   Acyl carrier protein + ATP + Octadecenoate (n-C18:1) => AMP + Cis-octadec-11-enoyl-[acyl-carrier protein] (n-C18:1) + Diphosphate  (cytosol)

2. Acyl-[acyl-carrier-protein] synthetase  (n-C18:0) (AACPS6), EC 6.2.1.20
   Acyl carrier protein + ATP + Octadecanoate (n-C18:0) => AMP + Octadecanoyl-ACP (n-C18:0ACP) + Diphosphate  (cytosol)

3. Acyl-[acyl-carrier-protein] synthetase  (n-C12:0) (AACPS7), EC 6.2.1.
   Acyl carrier protein + ATP + Dodecanoate (n-C12:0) => AMP + Dodecanoyl-ACP (n-C12:0ACP) + Diphosphate  (cytosol)

4. D-alanine-D-alanine ligase (reversible) (ALAALAr), EC 6.3.2.4
   2 D-Alanine + ATP <=> ADP + D-Alanyl-D-alanine + H+ + Phosphate  (cytosol)
   Genes: WP_019133778.1

5. UDP-N-acetylmuramoyl-L-alanyl-D-glutamyl-meso-2,6-diaminopimeloyl-D-alanyl-D-alanine synthetase (UGMDDS), EC 6.3.2.10
   D-Alanyl-D-alanine + ATP + UDP-N-acetylmuramoyl-L-alanyl-D-gamma-glutamyl-meso-2,6-diaminopimelate => ADP + H+ + Phosphate + UDP-N-acetylmuramoyl-L-alanyl-D-glutamyl-meso-2,6-diaminopimeloyl-D-alanyl-D-alanine  (cytosol)
   Genes: WP_019133777.1

6. Phospho-N-acetylmuramoyl-pentapeptide-transferase (meso-2,6-diaminopimelate) (PAPPT3), EC 2.7.8.13
   Undecaprenyl phosphate + UDP-N-acetylmuramoyl-L-alanyl-D-glutamyl-meso-2,6-diaminopimeloyl-D-alanyl-D-alanine => Undecaprenyl-diphospho-N-acetylmuramoyl-L-alanyl-D-glutamyl-meso-2,6-diaminopimeloyl-D-alanyl-D-alanine + UMP  (cytosol)
   Genes: WP_034579677.1

7. UDP-N-acetylglucosamine-N-acetylmuramyl-(pentapeptide)pyrophosphoryl-undecaprenol N-acetylglucosamine transferase (UAGPT3), EC 2.4.1.227
   UDP-N-acetyl-D-glucosamine + Undecaprenyl-diphospho-N-acetylmuramoyl-L-alanyl-D-glutamyl-meso-2,6-diaminopimeloyl-D-alanyl-D-alanine => H+ + Undecaprenyl-diphospho-N-acetylmuramoyl-(N-acetylglucosamine)-L-ala-D-glu-meso-2,6-diaminopimeloyl-D-ala-D-ala + UDP  (cytosol)
   Genes: WP_019133774.1

8. Fatty-acid-CoA thioesterase (decanoate) (FACOAE100), EC 3.1.2.2
   Decanoyl-CoA (n-C10:0CoA) + H2O => CoA + Decanoate (n-C10:0) + H+  (cytosol)

9. Acyl-[acyl-carrier-protein] synthetase  (n-C10:0) (AACPS8), EC 6.2.1.20
   Acyl carrier protein + ATP + Decanoate (n-C10:0) => AMP + Decanoyl-ACP (n-C10:0ACP) + Diphosphate  (cytosol)

10. Fatty-acid-CoA thioesterase (tetradecanoate) (FACOAE140), EC 3.1.2.2
   H2O + Tetradecanoyl-CoA (n-C14:0CoA) => CoA + H+ + Tetradecanoate (n-C14:0)  (cytosol)

11. Acyl-[acyl-carrier-protein] synthetase (n-C14:0) (AACPS1), EC 6.2.1.20
   Acyl carrier protein + ATP + Tetradecanoate (n-C14:0) => AMP + Myristoyl-ACP (n-C14:0ACP) + Diphosphate  (cytosol)

12. Fatty-acid-CoA thioesterase (hexadecanoate) (FACOAE160), EC 3.1.2.22
   H2O + Palmitoyl-CoA (n-C16:0CoA) => CoA + H+ + Hexadecanoate (n-C16:0)  (cytosol)

13. Acyl-[acyl-carrier-protein] synthetase  (n-C16:0) (AACPS3), EC 6.2.1.20
   Acyl carrier protein + ATP + Hexadecanoate (n-C16:0) => AMP + Palmitoyl-ACP (n-C16:0ACP) + Diphosphate  (cytosol)

14. Fatty-acid-CoA ligase (dodecanoate transport via vectoral Co-A coupling) (FACOAL120t2pp)
   ATP [cytosol] + CoA [cytosol] + Dodecanoate (n-C12:0) [periplasm] + H+ [periplasm] => AMP [cytosol] + Dodecanoyl-CoA (n-C12:0CoA) [cytosol] + H+ [cytosol] + Diphosphate [cytosol]

15. Fatty-acid-CoA ligase (tetradecenoate transport via vectoral Co-A coupling) (FACOAL141t2pp)
   ATP [cytosol] + CoA [cytosol] + H+ [periplasm] + Tetradecenoate (n-C14:1) [periplasm] => AMP [cytosol] + H+ [cytosol] + Diphosphate [cytosol] + Tetradecenoyl-CoA (n-C14:1CoA) [cytosol]

16. Fatty-acid-CoA thioesterase (tetradecenoate) (FACOAE141)
   H2O + Tetradecenoyl-CoA (n-C14:1CoA) => CoA + H+ + Tetradecenoate (n-C14:1)  (cytosol)

17. Fatty-acid-CoA ligase (hexadecenoate transport via vectoral Co-A coupling) (FACOAL161t2pp)
   ATP [cytosol] + CoA [cytosol] + H+ [periplasm] + Hexadecenoate (n-C16:1) [periplasm] => AMP [cytosol] + H+ [cytosol] + Hexadecenoyl-CoA (n-C16:1CoA) [cytosol] + Diphosphate [cytosol]

18. Fatty-acid-CoA thioesterase (hexadecenoate) (FACOAE161)
   H2O + Hexadecenoyl-CoA (n-C16:1CoA) => CoA + H+ + Hexadecenoate (n-C16:1)  (cytosol)

19. Acyl-[acyl-carrier-protein] synthetase  (n-C16:1) (AACPS4)
   Acyl carrier protein + ATP + Hexadecenoate (n-C16:1) => AMP + Cis-hexadec-9-enoyl-[acyl-carrier protein] (n-C16:1) + Diphosphate  (cytosol)

20. Fatty-acid-CoA ligase (octadecanoate transport via vectoral Co-A coupling) (FACOAL180t2pp)
   ATP [cytosol] + CoA [cytosol] + H+ [periplasm] + Octadecanoate (n-C18:0) [periplasm] => AMP [cytosol] + H+ [cytosol] + Diphosphate [cytosol] + Stearoyl-CoA (n-C18:0CoA) [cytosol]

21. Fatty-acid-CoA ligase (octadecenoate transport via vectoral Co-A coupling) (FACOAL181t2pp)
   ATP [cytosol] + CoA [cytosol] + H+ [periplasm] + Octadecenoate (n-C18:1) [periplasm] => AMP [cytosol] + H+ [cytosol] + Octadecenoyl-CoA (n-C18:1CoA) [cytosol] + Diphosphate [cytosol]

22. Fatty-acid-CoA ligase (hexanoate transport via vectoral Co-A coupling) (FACOAL60t2pp)
   ATP [cytosol] + CoA [cytosol] + H+ [periplasm] + Hexanoate (n-C6:0) [periplasm] => AMP [cytosol] + H+ [cytosol] + Hexanoyl-CoA (n-C6:0CoA) [cytosol] + Diphosphate [cytosol]

23. Glucosamine-1-phosphate N-acetyltransferase (G1PACT), EC 2.3.1.157
   Acetyl-CoA + D-Glucosamine 1-phosphate => N-Acetyl-D-glucosamine 1-phosphate + CoA + H+  (cytosol)
   Genes: WP_081585166.1

24. UDP-N-acetylglucosamine diphosphorylase (UAGDP), EC 2.7.7.23
   N-Acetyl-D-glucosamine 1-phosphate + H+ + UTP => Diphosphate + UDP-N-acetyl-D-glucosamine  (cytosol)
   Genes: WP_081585166.1

25. UDP-N-acetylglucosamine 1-carboxyvinyltransferase (UAGCVT), EC 2.5.1.7
   Phosphoenolpyruvate + UDP-N-acetyl-D-glucosamine => Phosphate + UDP-N-acetyl-3-O-(1-carboxyvinyl)-D-glucosamine  (cytosol)
   Genes: WP_019133692.1

26. UDP-N-acetylenolpyruvoylglucosamine reductase (UAPGR), EC 1.3.1.98
   H+ + NADPH + UDP-N-acetyl-3-O-(1-carboxyvinyl)-D-glucosamine => NADP+ + UDP-N-acetylmuramate  (cytosol)
   Genes: WP_034578827.1

27. UDP-N-acetylmuramoyl-L-alanine synthetase (UAMAS), EC 6.3.2.8
   L-Alanine + ATP + UDP-N-acetylmuramate => ADP + H+ + Phosphate + UDP-N-acetylmuramoyl-L-alanine  (cytosol)
   Genes: WP_019134512.1

28. UDP-N-acetylmuramoyl-L-alanyl-D-glutamate synthetase (UAMAGS), EC 6.3.2.9
   ATP + D-Glutamate + UDP-N-acetylmuramoyl-L-alanine => ADP + H+ + Phosphate + UDP-N-acetylmuramoyl-L-alanyl-D-glutamate  (cytosol)
   Genes: WP_019134274.1

29. UDP-N-acetylmuramoyl-L-alanyl-D-glutamyl-meso-2,6-diaminopimelate synthetase (UAAGDS), EC 6.3.2.13
   Meso-2,6-Diaminoheptanedioate + ATP + UDP-N-acetylmuramoyl-L-alanyl-D-glutamate => ADP + H+ + Phosphate + UDP-N-acetylmuramoyl-L-alanyl-D-gamma-glutamyl-meso-2,6-diaminopimelate  (cytosol)
   Genes: WP_019134329.1

30. UTP-glucose-1-phosphate uridylyltransferase (irreversible) (GALUi), EC 2.7.7.9
   D-Glucose 1-phosphate + H+ + UTP => Diphosphate + UDPglucose  (cytosol)
   Genes: WP_019133833.1

31. Glutamine-fructose-6-phosphate transaminase (GF6PTA), EC 2.6.1.16
   D-Fructose 6-phosphate + L-Glutamine => D-Glucosamine 6-phosphate + L-Glutamate  (cytosol)
   Genes: WP_019134628.1

32. Phosphoglucosamine mutase (PGAMT), EC 5.4.2.10
   D-Glucosamine 1-phosphate <=> D-Glucosamine 6-phosphate  (cytosol)
   Genes: WP_034579116.1

33. Glutamate racemase (GLUR), EC 5.1.1.3
   D-Glutamate <=> L-Glutamate  (cytosol)
   Genes: WP_019133354.1 or WP_019134226.1

34. Murein D,D-carboxypeptidase (murein5px4p) (periplasm) (MDDCP1ex), EC 3.4.16.4
   H2O + Two disacharide linked murein units, pentapeptide crosslinked tetrapeptide (A2pm->D-ala) (middle of chain) => D-Alanine + Two disacharide linked murein units, tetrapeptide corsslinked tetrapeptide (A2pm->D-ala) (middle of chain)  (extracellular space)
   Genes: WP_081585056.1

35. Murein D,D-carboxypeptidase (murein5px4px4p) (periplasm) (MDDCP2ex), EC 3.4.16.4
   H2O + Three disacharide linked murein units (pentapeptide crosslinked tetrapeptide (A2pm->D-ala) tetrapeptide corsslinked tetrapeptide (A2pm->D-ala)) (middle of chain) => D-Alanine + Three disacharide linked murein units (tetrapeptide crosslinked tetrapeptide (A2pm->D-ala) & tetrapeptide corsslinked tetrapeptide (A2pm->D-ala)) (middle of chain)  (extracellular space)
   Genes: WP_081585056.1

36. Murein D,D-carboxypeptidase (murein5p5p) (periplasm) (MDDCP3ex), EC 3.4.16.4
   H2O + Two linked disacharide pentapeptide murein units (uncrosslinked, middle of chain) => D-Alanine + Two linked disacharide pentapeptide and tetrapeptide murein units (uncrosslinked, middle of chain)  (extracellular space)
   Genes: WP_081585056.1

37. Murein D,D-carboxypeptidase (murein5p4p) (periplasm) (MDDCP4ex), EC 3.4.16.4
   H2O + Two linked disacharide pentapeptide and tetrapeptide murein units (uncrosslinked, middle of chain) => D-Alanine + Two linked disacharide tetrapeptide murein units (uncrosslinked, middle of chain)  (extracellular space)
   Genes: WP_081585056.1

38. Murein D,D-carboxypeptidase (murein5p3p) (periplasm) (MDDCP5ex), EC 3.4.16.4
   H2O + Two linked disacharide pentapeptide and tripeptide murein units (uncrosslinked, middle of chain) => D-Alanine + Two linked disacharide tetrapeptide and tripeptide murein units (uncrosslinked, middle of chain)  (extracellular space)
   Genes: WP_081585056.1

39. Undecaprenyl-diphosphatase (UDCPDP)
   H2O + Undecaprenyl diphosphate => H+ + Phosphate + Undecaprenyl phosphate  (cytosol)
   Genes: WP_019133637.1

40. Undecaprenyl-diphosphatase (periplasm) (UDCPDPex)
   H2O + Undecaprenyl diphosphate => H+ + Phosphate + Undecaprenyl phosphate  (extracellular space)
   Genes: WP_019133637.1